One subsystem of SRR9219941.asm1 (Gibbons-Lab/2021_microbiome_course_data), a genome-scale metabolic model of an organism or community that the file does not name: 9 reactions and 6 genes.
The model file names no subsystems; reactions are grouped by the subsystem or pathway that their identifiers have in BiGG, VMH, KEGG or MetaCyc, so a group may be only a fragment of its pathway.

- 4 Hydroxyphenylacetic acid C8H8O3 + H+ + NADH + O2 => 3-4-Dihydroxyphenylacetate + H2O + NAD+ in the cytosol. 4 hydroxyphenylacetate 3 monooxygenase nadh (EC 1.14.14.9), encoded by k141_228_15.
- 3-4-Dihydroxyphenylacetate + O2 => 2-Hydroxy-5-carboxymethylmuconate-Semialdehyde + H+ in the cytosol. 3 4 dihydroxyphenylacetate 2 3 dioxygenase (EC 1.13.11.15), no gene assigned.
- 2-Hydroxy-5-carboxymethylmuconate-Semialdehyde + H2O + NAD+ => 5-Carboxymethyl-2-hydroxymuconate + 2 H+ + NADH in the cytosol. 4 carboxy 2 hydroxymuconate 6 semialdehyde dehydrogenase (EC 1.1.1.312, 1.2.1.60), encoded by k141_165_94 or k141_202_51.
- 5-Carboxymethyl-2-hydroxymuconate => 5-Carboxy-2-oxohept-3-enedioate in the cytosol. 5 carboxymethyl 2 hydroxymuconate delta isomerase (EC 5.3.3.10), no gene assigned.
- 5-Carboxy-2-oxohept-3-enedioate + H+ => 2-Hydroxyhepta-2-4-dienedioate + CO2 in the cytosol. 5 carboxy 2 oxohept 3 enedioate decarboxylation, encoded by k141_67_16.
- 2-Hydroxyhepta-2-4-dienedioate + H2O => 4-Hydroxy-2-ketopimelate in the cytosol. 2hh24dd hydratase, encoded by k141_89_138.
- 4-Hydroxy-2-ketopimelate => Pyruvate + Succinic semialdehyde in the cytosol. 4h2kpi Lyase (EC 4.1.2.52), encoded by k141_185_133.
- 4-Hydroxyphenylacetate + H+ + NADH + O2 => 3-4-Dihydroxyphenylacetate + H2O + NAD+ in the cytosol. 4 hydroxyphenylacetate 3 monooxygenase nadh (EC 1.14.14.9), encoded by k141_228_15.
- 3-4-Dihydroxyphenylacetate + O2 => 2-Hydroxy-5-carboxymethylmuconate-Semialdehyde + H+ in the cytosol. 3 4 dihydroxyphenylacetate 2 3 dioxygenase (EC 1.13.11.15), no gene assigned.

Genes: k141_89_138, k141_185_133, k141_228_15, k141_165_94, k141_202_51, k141_67_16

Subsystem: 4 hydroxyphenylacetate catabolism